AGORA2 Escherichia coli F11: Glyoxylate and dicarboxylate metabolism
Organism: Escherichia coli F11
20 reactions and 41 genes.

1. 2-Hydroxy-3-oxoadipate glyoxylate-lyase (carboxylating)
   2-Hydroxy-3-oxoadipate + CO2 <-> 2-Oxoglutarate + glyoxylate + H+  (cytosol)
   Genes: ECF11_RS01705

2. glyoxalate carboligase, EC 4.1.1.47
   2 glyoxylate + H+ -> 2-Hydroxy-3-oxopropanoate + CO2  (cytosol)
   Genes: ECF11_RS12465 or WP_001298337.1

3. hydroxypyruvate isomerase, EC 5.3.1.22
   3-hydroxypyruvate <-> 2-Hydroxy-3-oxopropanoate  (cytosol)
   Genes: ECF11_RS12470 or WP_000943566.1 or ECF11_RS06965

4. tartronate semialdehyde reductase irreversible
   2-Hydroxy-3-oxopropanoate + H+ + NADH -> D-glycerate + NAD+  (cytosol)
   Genes: (ECF11_RS12475 or ECF11_RS12120 or WP_000765829.1 or WP_001303675.1) or (WP_001303675.1 or ECF11_RS12475 or ECF11_RS12120 or WP_000765829.1)

5. Glycerate Kinase, EC 2.7.1.165, 2.7.1.31
   ATP + D-glycerate -> D-Glycerate 2-phosphate + ADP + H+  (cytosol)
   Genes: WP_001296097.1 or ECF11_RS15765 or ECF11_RS18705

6. tartronate semialdehyde reductase, NADP, EC 1.1.1.60
   2-Hydroxy-3-oxopropanoate + H+ + NADPH <-> D-glycerate + NADP+  (cytosol)
   Genes: (WP_001303675.1 or ECF11_RS12120 or WP_000765829.1 or ECF11_RS12475) or (ECF11_RS12475 or ECF11_RS12120 or WP_000765829.1 or WP_001303675.1)

7. Glyoxylate Oxidase
   glyoxylate + H2O + NAD+ -> 2 H+ + NADH + oxalate(2-)  (cytosol)
   Genes: WP_000153502.1 or WP_000115979.1 or WP_000183978.1 or WP_001075696.1

8. Glyoxylate synthase, reversible, EC 2.3.3.9
   CoA + H+ + L-malate <-> Acetyl-CoA + glyoxylate + H2O  (cytosol)
   Genes: ECF11_RS10630 or (ECF11_RS09870 or WP_000084103.1)

9. Formate Dehydrogenase, EC 1.2.1.2
   Formate + NAD+ -> CO2 + NADH  (cytosol)
   Genes: ECF11_RS15540 or (ECF11_RS15550 or ECF11_RS15555) or ECF11_RS15545 or ECF11_RS15435 or (ECF11_RS21200 or ECF11_RS21195) or ECF11_RS21185 or ECF11_RS21190 or ECF11_RS21205

10. Glycolaldehyde dehydrogenase, EC 1.2.1.21
   glycolaldehyde + H2O + NAD+ <-> glycolate + 2 H+ + NADH  (cytosol)
   Genes: ECF11_RS06270

11. Glycolate oxidase, EC 1.1.3.15
   glycolate + O2 -> glyoxylate + Hydrogen peroxide  (cytosol)
   Genes: ECF11_RS09850 and unknown gene

12. Glycolate oxidase, EC 1.1.3.15
   glycolate + Ubiquinone-8 -> glyoxylate + Ubiquinol-8  (cytosol)
   Genes: ECF11_RS09850 and ECF11_RS09860 and ECF11_RS09855

13. Glycolate oxidase, EC 1.1.3.15
   glycolate + Menaquinone 8 -> glyoxylate + Menaquinol 8  (cytosol)
   Genes: ECF11_RS09855 and ECF11_RS09850 and ECF11_RS09860

14. Glycolate oxidase, EC 1.1.3.15
   2-Demethylmenaquinone 8 + glycolate -> 2-Demethylmenaquinol 8 + glyoxylate  (cytosol)
   Genes: ECF11_RS09855 and ECF11_RS09850 and ECF11_RS09860

15. lacaldehyde reductase (S-propane-1,2-diol forming), EC 1.1.1.77
   H+ + (S)-lactaldehyde + NADH <-> (S)-propane-1,2-diol + NAD+  (cytosol)
   Genes: (ECF11_RS06650 or WP_001541711.1) or (WP_001541711.1 or ECF11_RS06650)

16. Phosphoglycolate Phosphatase, EC 3.1.3.18
   2-phosphonatoglycolate(3-) + H2O -> glycolate + phosphate  (cytosol)
   Genes: WP_001031711.1 or ECF11_RS08710

17. (R,R)-tartrate carboxy-lyase (D-glycerate-forming), irreversible
   H+ + L-tartrate -> CO2 + D-glycerate  (cytosol)
   Genes: ECF11_RS09190 and ECF11_RS09190

18. L(+)-tartrate dehydratase, EC 4.2.1.32
   L-tartrate -> H2O + Oxaloacetate  (cytosol)
   Genes: ECF11_RS13555 or ECF11_RS13560

19. tartrate dehydrogenase, EC 1.1.1.93
   NAD+ + L-tartrate <-> H+ + NADH + Oxaloglycolate  (cytosol)
   Genes: (ECF11_RS09190 and ECF11_RS09190) or ECF11_RS09190

20. meso-Tartaric acid:NAD+ oxidoreductase, EC 1.1.1.93
   NAD+ + meso-Tartrate <-> H+ + NADH + Oxaloglycolate  (cytosol)
   Genes: (ECF11_RS09190 and ECF11_RS09190) or ECF11_RS09190

Genes: ECF11_RS01705, ECF11_RS15540, ECF11_RS15550, ECF11_RS15555, ECF11_RS15545, ECF11_RS15435, ECF11_RS21200, ECF11_RS21195, ECF11_RS21185, ECF11_RS21190, ECF11_RS21205, ECF11_RS06270, ECF11_RS12465, WP_001298337.1, WP_000153502.1, WP_000115979.1, WP_000183978.1, WP_001075696.1, ECF11_RS10630, ECF11_RS09870, WP_000084103.1, WP_001296097.1, ECF11_RS15765, ECF11_RS18705, ECF11_RS09850, ECF11_RS09860, ECF11_RS09855, ECF11_RS12470, WP_000943566.1, ECF11_RS06965, ECF11_RS06650, WP_001541711.1, WP_001031711.1, ECF11_RS08710, ECF11_RS09190, ECF11_RS13555, ECF11_RS13560, ECF11_RS12475, ECF11_RS12120, WP_000765829.1, WP_001303675.1